# Cardiolipin Biosynthesis CL(10:0/12:0/16:1(9Z)/28:1(9Z)) (SMP0003047, PW003845)

Organism: Saccharomyces cerevisiae
Category: Metabolite Pathway / Metabolic

## Summary
The biosynthesis of cardiolipin (CL) begins in the endoplasmic reticulum. Glycerone phosphate interacts with an NADPH resulting in the release of NADP and glycerol 3-phosphate. Glycerol 3-phosphate reacts with glycerol-3-phosphate O-acyltransferase resulting in the release of 1-acyl-sn-glycerol 3-phosphate (lysophosphatidic acid or LysoPA). The resulting compound reacts with an acyl-CoA via lysophosphatidate acyltransferase, resulting in the release of a phosphatidic acid (PA or 1,2-diacyl-sn-glycerol 3-phosphate). Phosphatidic acid is transported to the mitochondrial outer membrane. Once in, it gets transported into the mitochondrial inner membrane. The phosphatidic acid reacts with cytidine triphosphate through a phosphatidate cytidyltransferase resulting in the release of a CDP-diacylglycerol (CDP-DG). The resulting compound reacts with a glycerol 3-phosphate through a CDP-diacylglycerol-glycerol-3-phosphate 3-phosphatidyltransferase resulting in the release of cytidine monophosphate and phosphatidylglycerophosphate (PGP). PGP reacts with phosphatidylglycerophosphatase GEP4 resulting in the release of phosphatidylglycerol (PG). PG reacts with a CDP-DG through a cardiolipin synthase resulting in the release of CL and cytidine monophosphate. Cardiolipin remodelling begins with the removal of an acyl chain to form 1-monolysocardiolipin (1-MLCL) via the lipase Cld1p. This is followed by the enzyme Taz1p transferring an acyl chain from a phospholipid (e.g. phosphatidylcholine) to reform cardiolipin.

## Reactions and transport
1. Hydrogen Ion + Glycerone phosphate + NADPH => NADP + Glycerol 3-phosphate
2. (2E)-Hexadecenoyl-CoA + Glycerol 3-phosphate => Coenzyme A + 1-palmitoylglycerol 3-phosphate; enzyme: Glycerol-3-phosphate O-acyltransferase (GPT2, SCT1)
3. Palmityl-CoA + 1-palmitoylglycerol 3-phosphate => Coenzyme A + PA(10:0/12:0); enzyme: oleoyl-CoA: lysophosphatidate acyltransferase (LOA1, ALE1, TGL4, SLC1, TGL5)
4. Transport: PA(10:0/12:0) [Endoplasmic Reticulum] => PA(10:0/12:0) [Mitochondrial Outer Membrane]; transporter: ERMES COMPLEX (MMM1, MDM12, MDM10, MDM34)
5. Transport: PA(10:0/12:0) [Mitochondrial Outer Membrane] => PA(10:0/12:0) [Inner Membrane]; transporter: Ups1/Mdm35p heterodimer (UPS1, MDM35)
6. PA(10:0/12:0) + Cytidine triphosphate + Hydrogen Ion => CDP-DG(10:0/12:0) + Pyrophosphate; enzyme: Phosphatidate cytidylyltransferase (CDS1, TAM41); EC 2.7.7.41
7. CDP-DG(10:0/12:0) + Glycerol 3-phosphate => Cytidine monophosphate + PGP(16:0/16:0) + Hydrogen Ion; enzyme: CDP-diacylglycerol--glycerol-3-phosphate 3-phosphatidyltransferase (PGS1); EC 2.7.8.5
8. Water + PGP(16:0/16:0) => PG(16:0/16:0) + Phosphate; enzyme: Phosphatidylglycerophosphatase GEP4, mitochondrial (GEP4); EC 3.1.3.27
9. PG(16:0/16:0) + CDP-DG(16:1(9Z)/28:1(9Z)) => Cytidine monophosphate + CL(10:0/12:0/16:1(9Z)/28:1(9Z)) + Hydrogen Ion; enzyme: Cardiolipin synthase (CMP-forming) (CRD1); EC 2.7.8.41
10. CL(10:0/12:0/16:1(9Z)/28:1(9Z)) => CL(10:0/12:0/16:1(9Z)/28:1(9Z)) (the change is not specified)
11. CL(10:0/12:0/16:1(9Z)/28:1(9Z)) => 1-MLCL(0:0/10:0/12:0/16:1(9Z)); enzyme: lipase Cldp1 (CENPK1137D_3078)
12. 1-MLCL(0:0/10:0/12:0/16:1(9Z)) => 2-MLCL(10:0/12:0/16:1(9Z)/0:0)
13. 2-MLCL(10:0/12:0/16:1(9Z)/0:0) => 2-MLCL(10:0/12:0/16:1(9Z)/0:0) (the change is not specified)
14. 2-MLCL(10:0/12:0/16:1(9Z)/0:0) => CL(10:0/12:0/16:1(9Z)/28:1(9Z)); enzyme: transacylase Taz1p (CENPK1137D_1833)

## Proteins
Glycerol-3-phosphate O-acyltransferase 2 (GPT2, P36148); Glycerol-3-phosphate O-acyltransferase 1 (SCT1, P32784); acyl-CoA:lyso-phospholipid acyltransferase (ALE1, Q08548); Probable 1-acyl-sn-glycerol-3-phosphate acyltransferase (SLC1, P33333); Lipase 4 (TGL4, P36165); Lysophosphatidic acid:oleoyl-CoA acyltransferase 1 (LOA1, Q06508); Lipase 5 (TGL5, Q12043); CDP-diacylglycerol--glycerol-3-phosphate 3-phosphatidyltransferase (PGS1, P25578); Phosphatidate cytidylyltransferase, mitochondrial (TAM41, P53230); Phosphatidylglycerophosphatase GEP4, mitochondrial (GEP4, P38812); Protein UPS1, mitochondrial (UPS1, Q05776); Mitochondrial distribution and morphology protein 34 (MDM34, P53083); Phosphatidate cytidylyltransferase (CDS1, P38221); Mitochondrial distribution and morphology protein 35 (MDM35, O60200); Maintenance of mitochondrial morphology protein 1 (MMM1, P41800); Mitochondrial distribution and morphology protein 10 (MDM10, P18409); Mitochondrial distribution and morphology protein 12 (MDM12, Q92328); Cardiolipin synthase (CMP-forming) (CRD1, Q07560); lipase Cldp1 (CENPK1137D_3078, N1P9W4); transacylase Taz1p (CENPK1137D_1833, N1NWI7)

## Metabolites
(2E)-Hexadecenoyl-CoA; 1-MLCL(0:0/10:0/12:0/16:1(9Z)); 1-palmitoylglycerol 3-phosphate; 2-MLCL(10:0/12:0/16:1(9Z)/0:0); CDP-DG(10:0/12:0); CDP-DG(16:1(9Z)/28:1(9Z)); CL(10:0/12:0/16:1(9Z)/28:1(9Z)); Coenzyme A; Cytidine monophosphate; Cytidine triphosphate; Glycerol 3-phosphate; Glycerone phosphate; Hydrogen Ion; NADP; NADPH; PA(10:0/12:0); PG(16:0/16:0); PGP(16:0/16:0); Palmityl-CoA; Phosphate; Pyrophosphate; Water

## References
PMID 8196651, PMID 7961476, PMID 15210723, PMID 7476212, PMID 8789261, PMID 9169874, PMID 11544256, PMID 8196765, PMID 24374639, PMID 7608137, PMID 1332308, PMID 8972579, PMID 8203164